One subsystem of ModelinRefCondition_4hba (SystemsBioinformatics/cbmpy), a genome-scale metabolic model of an organism or community that the file does not name: 24 reactions.
The model file names no subsystems; reactions are grouped by the subsystem or pathway that their identifiers have in BiGG, VMH, KEGG or MetaCyc, so a group may be only a fragment of its pathway.

reaction | equation | compartment | EC | gene rule | PMID
glycerol-3-phosphate acyltransferase (C16_1) | cis-hexadec-9-enoyl-[acyl-carrier protein] (n-C16_1) + Glycerol 3-phosphate -> acyl carrier protein + 1-hexadec-9-enoyl-sn-glycerol 3-phosphate | cytosol | 2.3.1.15 | - | -
1-hexadec-7-enoyl-sn-glycerol 3-phosphate O-acyltransferase (n-C16_1) | cis-hexadec-9-enoyl-[acyl-carrier protein] (n-C16_1) + 1-hexadec-9-enoyl-sn-glycerol 3-phosphate -> acyl carrier protein + 1,2-dihexadec-9-enoyl-sn-glycerol 3-phosphate | cytosol | 2.3.1.51 | - | -
Phosphatidate phosphatase (n-C16_1) | H2O + 1,2-dihexadec-9-enoyl-sn-glycerol 3-phosphate -> Phosphate + 1,2-Diacyl-sn-glycerol (dihexadec-9-enoyl, n-C16_1) | cytosol | - | - | -
CDP-diacylglycerol synthetase (n-C16_1) | H+ + 1,2-dihexadec-9-enoyl-sn-glycerol 3-phosphate + CTP -> Diphosphate + CDP-1,2-dihexadec-9-enoylglycerol | cytosol | 2.7.7.41 | - | -
Phosphatidylglycerol synthase (n-C16_1) | CDP-1,2-dihexadec-9-enoylglycerol + Glycerol 3-phosphate -> H+ + CMP + Phosphatidylglycerophosphate (dihexadec-9-enoyl, n-C16_1) | cytosol | 2.7.8.5 | - | -
phosphatidylglycerol phosphate phosphatase (n-C16_1) | H2O + Phosphatidylglycerophosphate (dihexadec-9-enoyl, n-C16_1) -> Phosphate + Phosphatidylglycerol (dihexadec-9-enoyl, n-C16_1) | cytosol | 3.1.3.27 | - | -
glycerol-3-phosphate acyltransferase (C16_0) | Palmitoyl-ACP (n-C16_0ACP) + Glycerol 3-phosphate -> acyl carrier protein + 1-hexadecanoyl-sn-glycerol 3-phosphate | cytosol | 2.3.1.15 | - | -
1-hexadecanoyl-sn-glycerol 3-phosphate O-acyltransferase (n-C16_0) | Palmitoyl-ACP (n-C16_0ACP) + 1-hexadecanoyl-sn-glycerol 3-phosphate -> acyl carrier protein + 1,2-dihexadecanoyl-sn-glycerol 3-phosphate | cytosol | 2.3.1.51 | - | -
CDP-diacylglycerol synthetase (n-C16_0) | H+ + 1,2-dihexadecanoyl-sn-glycerol 3-phosphate + CTP -> Diphosphate + CDP-1,2-dihexadecanoylglycerol | cytosol | 2.7.7.41 | - | -
Phosphatidylglycerol synthase (n-C16_0) | CDP-1,2-dihexadecanoylglycerol + Glycerol 3-phosphate -> H+ + CMP + Phosphatidylglycerophosphate (dihexadecanoyl, n-C16_0) | cytosol | 2.7.8.5 | - | -
phosphatidylglycerol phosphate phosphatase (n-C16_0) | H2O + Phosphatidylglycerophosphate (dihexadecanoyl, n-C16_0) -> Phosphate + Phosphatidylglycerol (dihexadecanoyl, n-C16_0) | cytosol | 3.1.3.27 | - | -
Phosphatidate phosphatase (n-C16_0) | H2O + 1,2-dihexadecanoyl-sn-glycerol 3-phosphate -> Phosphate + 1,2-Diacyl-sn-glycerol (dihexadecanoyl, n-C16_0) | cytosol | 3.1.3.4 | - | -
glycerol-3-phosphate acyltransferase (C18_1) | cis-octadec-11-enoyl-[acyl-carrier protein] (n-C18_1) + Glycerol 3-phosphate -> acyl carrier protein + 1-octadec-11-enoyl-sn-glycerol 3-phosphate | cytosol | 2.3.1.15 | - | -
1-octadec-7-enoyl-sn-glycerol 3-phosphate O-acyltransferase (n-C18_1) | 1-octadec-11-enoyl-sn-glycerol 3-phosphate + cis-octadec-11-enoyl-[acyl-carrier protein] (n-C18_1) -> acyl carrier protein + 1,2-dioctadec-11-enoyl-sn-glycerol 3-phosphate | cytosol | 2.3.1.51 | - | -
CDP-diacylglycerol synthetase (n-C18_1) | H+ + 1,2-dioctadec-11-enoyl-sn-glycerol 3-phosphate + CTP -> Diphosphate + CDP-1,2-dioctadec-11-enoylglycerol | cytosol | 2.7.7.41 | - | -
Phosphatidylglycerol synthase (n-C18_1) | CDP-1,2-dioctadec-11-enoylglycerol + Glycerol 3-phosphate -> H+ + CMP + Phosphatidylglycerophosphate (dioctadec-11-enoyl, n-C18_1) | cytosol | 2.7.8.5 | - | -
phosphatidylglycerol phosphate phosphatase (n-C18_1) | H2O + Phosphatidylglycerophosphate (dioctadec-11-enoyl, n-C18_1) -> Phosphate + Phosphatidylglycerol (dioctadec-enoyl, n-C18_1) | cytosol | 3.1.3.27 | - | -
Phosphatidate phosphatase (n-C18_1) | H2O + 1,2-dioctadec-11-enoyl-sn-glycerol 3-phosphate -> Phosphate + 1,2-Diacyl-sn-glycerol (dioctadec-11-enoyl, n-C18_1) | cytosol | - | - | -
glycerol-3-phosphate acyltransferase (C18_0) | Octadecanoyl-ACP (n-C18_0ACP) + Glycerol 3-phosphate -> acyl carrier protein + 1-octadecanoyl-sn-glycerol 3-phosphate | cytosol | 2.3.1.15 | - | -
1-octadecanoyl-sn-glycerol 3-phosphate O-acyltransferase (n-C18_0) | 1-octadecanoyl-sn-glycerol 3-phosphate + Octadecanoyl-ACP (n-C18_0ACP) -> acyl carrier protein + 1,2-dioctadecanoyl-sn-glycerol 3-phosphate | cytosol | 2.3.1.51 | - | -
Phosphatidate phosphatase (n-C18_0) | H2O + 1,2-dioctadecanoyl-sn-glycerol 3-phosphate -> Phosphate + 1,2-Diacyl-sn-glycerol (dioctadecanoyl, n-C18_0) | cytosol | - | - | -
CDP-diacylglycerol synthetase (n-C18_0) | H+ + 1,2-dioctadecanoyl-sn-glycerol 3-phosphate + CTP -> Diphosphate + CDP-1,2-dioctadecanoylglycerol | cytosol | 2.7.7.41 | - | -
Phosphatidylglycerol synthase (n-C18_0) | CDP-1,2-dioctadecanoylglycerol + Glycerol 3-phosphate -> H+ + CMP + Phosphatidylglycerophosphate (dioctadecanoyl, n-C18_0) | cytosol | 2.7.8.5 | - | -
phosphatidylglycerol phosphate phosphatase (n-C18_0) | H2O + Phosphatidylglycerophosphate (dioctadecanoyl, n-C18_0) -> Phosphate + Phosphatidylglycerol (dioctadecanoyl, n-C18_0) | cytosol | 3.1.3.27 | - | -

Subsystem: Glycerophospholipid metabolism